SyntrophocurvumAlkaliphilum.mdl (vicru93/Community-scale-metabolic-modelling-in-AD): Glycolysis / Gluconeogenesis
Organism: an organism or community that the file does not name
10 reactions and 26 genes.
The model file names no subsystems; reactions are grouped by the subsystem or pathway that their identifiers have in BiGG, VMH, KEGG or MetaCyc, so a group may be only a fragment of its pathway.

reaction | equation | compartment | EC | gene rule | PMID
D-Glyceraldehyde-3-phosphate:NAD+ oxidoreductase(phosphorylating) | NAD + Phosphate + Glyceraldehyde3-phosphate <=> NADH + H+ + 1,3-Bisphospho-D-glycerate | cytosol | 1.2.1.59, 1.2.1.12 | REF_Candidatus_Syntrophocurvum_alkaliphilum_rast.CDS.1768_mRNA and REF_Candidatus_Syntrophocurvum_alkaliphilum_rast.CDS.1768 | -
ATP:3-phospho-D-glycerate 1-phosphotransferase | ATP + 3-Phosphoglycerate <=> ADP + 1,3-Bisphospho-D-glycerate | cytosol | 2.7.2.3 | REF_Candidatus_Syntrophocurvum_alkaliphilum_rast.CDS.1767_mRNA and REF_Candidatus_Syntrophocurvum_alkaliphilum_rast.CDS.1767 | -
D-glyceraldehyde-3-phosphate aldose-ketose-isomerase | Glyceraldehyde3-phosphate <=> Glycerone-phosphate | cytosol | 5.3.1.1 | REF_Candidatus_Syntrophocurvum_alkaliphilum_rast.CDS.1766_mRNA and REF_Candidatus_Syntrophocurvum_alkaliphilum_rast.CDS.1766 | -
2-Phospho-D-glycerate 2,3-phosphomutase | 2-Phospho-D-glycerate <=> 3-Phosphoglycerate | cytosol | 5.4.2.11, 5.4.2.1, 5.4.2.12 | REF_Candidatus_Syntrophocurvum_alkaliphilum_rast.CDS.1765 and REF_Candidatus_Syntrophocurvum_alkaliphilum_rast.CDS.1765_mRNA | -
2-phospho-D-glycerate hydro-lyase (phosphoenolpyruvate-forming) | 2-Phospho-D-glycerate <=> H2O + Phosphoenolpyruvate | cytosol | 4.2.1.11 | REF_Candidatus_Syntrophocurvum_alkaliphilum_rast.CDS.1764 and REF_Candidatus_Syntrophocurvum_alkaliphilum_rast.CDS.1764_mRNA | -
ATP:pyruvate 2-O-phosphotransferase | ADP + Phosphoenolpyruvate + H+ => ATP + Pyruvate | cytosol | 2.7.1.40 | REF_Candidatus_Syntrophocurvum_alkaliphilum_rast.CDS.1598 | -
pyruvate:thiamin diphosphate acetaldehydetransferase (decarboxylating) | Pyruvate + TPP + H+ => CO2 + 2-Hydroxyethyl-ThPP | cytosol | 4.1.1.1, 1.2.4.1, 2.2.1.6 | (REF_Candidatus_Syntrophocurvum_alkaliphilum_rast.CDS.2254_mRNA and REF_Candidatus_Syntrophocurvum_alkaliphilum_rast.CDS.2254) or (REF_Candidatus_Syntrophocurvum_alkaliphilum_rast.CDS.2253 and REF_Candidatus_Syntrophocurvum_alkaliphilum_rast.CDS.2253_mRNA) | -
pyruvate:ferredoxin 2-oxidoreductase (CoA-acetylating) | CoA + Pyruvate + 2 Oxidizedferredoxin => CO2 + Acetyl-CoA + H+ + 2 Reducedferredoxin | cytosol | 1.2.7.-, 1.2.7.1 | (REF_Candidatus_Syntrophocurvum_alkaliphilum_rast.CDS.2001 and REF_Candidatus_Syntrophocurvum_alkaliphilum_rast.CDS.1282 and REF_Candidatus_Syntrophocurvum_alkaliphilum_rast.CDS.127) or (REF_Candidatus_Syntrophocurvum_alkaliphilum_rast.CDS.128 and REF_Candidatus_Syntrophocurvum_alkaliphilum_rast.CDS.2002 and REF_Candidatus_Syntrophocurvum_alkaliphilum_rast.CDS.129 and REF_Candidatus_Syntrophocurvum_alkaliphilum_rast.CDS.1283) or (REF_Candidatus_Syntrophocurvum_alkaliphilum_rast.CDS.2003 and REF_Candidatus_Syntrophocurvum_alkaliphilum_rast.CDS.1284 and REF_Candidatus_Syntrophocurvum_alkaliphilum_rast.CDS.130) | -
D-glucose-6-phosphate aldose-ketose-isomerase | D-glucose-6-phosphate <=> D-fructose-6-phosphate | cytosol | 5.3.1.9 | REF_Candidatus_Syntrophocurvum_alkaliphilum_rast.CDS.1782 | -
alpha-D-Glucose 1-phosphate 1,6-phosphomutase | D-glucose-6-phosphate => Glucose-1-phosphate | cytosol | 5.4.2.5, 5.4.2.2 | - | -